Cardiolipin Biosynthesis CL(a-13:0/i-12:0/i-19:0/i-15:0)[rac] (SMP0375724, PW381658)

Organism: Homo sapiens
Category: Metabolite Pathway / Metabolic

Description
Cardiolipin (CL) is an important component of the inner mitochondrial membrane where it constitutes about 20% of the total lipid composition. It is essential for the optimal function of numerous enzymes that are involved in mitochondrial energy metabolism (Wikipedia). Cardiolipin biosynthesis occurs mainly in the mitochondria, but there also exists an alternative synthesis route for CDP-diacylglycerol that takes place in the endoplasmic reticulum. This second route may supplement this pathway. All membrane-localized enzymes are coloured dark green in the image. First, dihydroxyacetone phosphate (or glycerone phosphate) from glycolysis is used by the cytosolic enzyme glycerol-3-phosphate dehydrogenase [NAD(+)] to synthesize sn-glycerol 3-phosphate. Second, the mitochondrial outer membrane enzyme glycerol-3-phosphate acyltransferase esterifies an acyl-group to the sn-1 position of sn-glycerol 3-phosphate to form 1-acyl-sn-glycerol 3-phosphate (lysophosphatidic acid or LPA). Third, the enzyme 1-acyl-sn-glycerol-3-phosphate acyltransferase converts LPA into phosphatidic acid (PA or 1,2-diacyl-sn-glycerol 3-phosphate) by esterifying an acyl-group to the sn-2 position of the glycerol backbone. PA is then transferred to the inner mitochondrial membrane to continue cardiolipin synthesis. Fourth, magnesium-dependent phosphatidate cytidylyltransferase catalyzes the conversion of PA into CDP-diacylglycerol. Fifth, CDP-diacylglycerol--glycerol-3-phosphate 3-phosphatidyltransferase synthesizes phosphatidylglycerophosphate (PGP). Sixth, phosphatidylglycerophosphatase and protein-tyrosine phosphatase dephosphorylates PGP to form phosphatidylglycerol (PG). Last, cardiolipin synthase catalyzes the synthesis of cardiolipin by transferring a phosphatidyl group from a second CDP-diacylglycerol to PG. It requires a divalent metal cation cofactor.

Reactions among these elements
1. Dihydroxyacetone phosphate + NADH => Glycerol 3-phosphate + NAD; catalysed by Glycerol-3-phosphate dehydrogenase [NAD(+)], cytoplasmic (GPD1)
2. Anteisotridecanoyl-CoA + Glycerol 3-phosphate => Coenzyme A + LysoPA(a-13:0/0:0); catalysed by Glycerol-3-phosphate acyltransferase (GPAM)
3. LysoPA(a-13:0/0:0) + Isododecanoyl-CoA => PA(a-13:0/i-12:0) + Coenzyme A; catalysed by 1-Acyl-sn-glycerol-3-phosphate acyltransferase epsilon (AGPAT5)
4. Cytidine triphosphate + PA(a-13:0/i-12:0) => Pyrophosphate + CDP-DG(a-13:0/i-12:0); catalysed by Phosphatidate cytidylyltransferase 2 (CDS2)
5. CDP-DG(a-13:0/i-12:0) + Glycerol 3-phosphate => PGP(a-13:0/i-12:0) + Cytidine monophosphate; catalysed by CDP-diacylglycerol--glycerol-3-phosphate 3-phosphatidyltransferase, mitochondrial (PGS1)

Proteins
Glycerol-3-phosphate dehydrogenase [NAD(+)], cytoplasmic (GPD1, P21695); 1-Acyl-sn-glycerol-3-phosphate acyltransferase epsilon (AGPAT5, Q9NUQ2); Phosphatidate cytidylyltransferase 2 (CDS2, O95674); CDP-diacylglycerol--glycerol-3-phosphate 3-phosphatidyltransferase, mitochondrial (PGS1, Q32NB8); Phosphatidylglycerophosphatase and protein-tyrosine phosphatase 1 (PTPMT1, Q8WUK0); Cardiolipin synthase (CRLS1, Q9UJA2); Glycerol-3-phosphate acyltransferase

Genes in the diagram
GPAM

Metabolites
Anteisotridecanoyl-CoA; CDP-DG(a-13:0/i-12:0); CDP-DG(i-19:0/i-15:0); Coenzyme A; Cytidine monophosphate; Cytidine triphosphate; Dihydroxyacetone phosphate; Glycerol 3-phosphate; Hydrogen Ion; Isododecanoyl-CoA; LysoPA(a-13:0/0:0); NAD; NADH; PA(a-13:0/i-12:0); PG(16:0/16:0); PGP(a-13:0/i-12:0); Phosphate; Pyrophosphate; Water

References
PMID 16678169, PMID 21173190, PMID 22409430, PMID 16460752, PMID 24549054, PMID 7772607, PMID 14702039, PMID 17974005